One subsystem of blankName (saracardoso/Metabolic_Models), a genome-scale metabolic model of Homo sapiens: 455 reactions and 65 genes (part 2 of 3).

157. Fatty Acid Beta Oxidation (C14->C14Oh), Mitochondrial
   FAD + H2O + myristoyl-CoA => (S)-3-hydroxytetradecanoyl-CoA + FADH2  (mitochondria)
   Genes: ACADVL and HADHA
   Evidence: PMID 11427448

158. Transport of (S)-3-Hydroxytetradecanoyl Coenzyme A from Mitochondria into the Cytosol
   (S)-3-hydroxytetradecanoyl-CoA [mitochondria] <=> (S)-3-hydroxytetradecanoyl-CoA [cytosol]
   Genes: DBI
   Evidence: PMID 20511713, 11859412, 16908521, 8001684
   MetaNetX MNXR100743

159. Fatty Acid Beta Oxidation (C16->C16Oh), Mitochondrial
   FAD + H2O + palmitoyl-CoA => FADH2 + 3-Hydroxyhexadecanoyl Coenzyme A  (mitochondria)
   Genes: ACADVL and HADHA
   Evidence: PMID 9510849, 10657369

160. Transport of 3-Hydroxyhexadecanoylcoa from Mitochondria into the Cytosol
   3-Hydroxyhexadecanoyl Coenzyme A [mitochondria] <=> 3-Hydroxyhexadecanoyl Coenzyme A [cytosol]
   Genes: DBI
   Evidence: PMID 20511713, 11859412, 16908521, 8001684
   MetaNetX MNXR100586

161. Fatty Acid Beta Oxidation (C18->C18Oh), Mitochondrial
   FAD + H2O + stearoyl-CoA => FADH2 + (S)-3-Hydroxyoctadecanoyl Coenzyme A  (mitochondria)
   Genes: ACADVL and HADHA
   Evidence: PMID 11751554

162. Transport of (S)-3-Hydroxyoctadecanoyl Coenzyme A from Mitochondria into the Cytosol
   (S)-3-Hydroxyoctadecanoyl Coenzyme A [mitochondria] <=> (S)-3-Hydroxyoctadecanoyl Coenzyme A [cytosol]
   Genes: DBI
   Evidence: PMID 20511713, 11859412, 16908521, 8001684

163. Beta Oxidation of Fatty Acid, EC 4.2.1.74
   CoA + dihomo-gamma-linolenoyl-CoA + FAD + H2O + NAD+ => acetyl-CoA + FADH2 + gamma-linolenoyl-CoA + H+ + NADH  (mitochondria)
   Genes: ACADM or ACADS
   MetaNetX MNXR99339

164. Beta Oxidation of Fatty Acid, EC 4.2.1.74
   5 CoA + gamma-linolenoyl-CoA + 5 H2O + 5 NAD+ + 2 O2 => 5 acetyl-CoA + 5 H+ + 2 H2O2 + 5 NADH + octanoyl-CoA  (mitochondria)
   Genes: ACADM or ACADS
   MetaNetX MNXR99326

165. Fatty Acid Beta Oxidation (C18:3->C16:3), Mitochondrial
   CoA + FAD + gamma-linolenoyl-CoA + H2O + NAD+ => acetyl-CoA + FADH2 + H+ + NADH + 4,7,10-Hexadecatrienoyl Coenzyme A  (mitochondria)
   Genes: ACADVL and HADHA and HADHB
   Evidence: PMID 20195903, 20490924, 17143551 Closed in the default model.

166. Fatty Acid Beta Oxidation (C16:3->C16:4), Mitochondrial
   FAD + 4,7,10-Hexadecatrienoyl Coenzyme A => FADH2 + 2,4,7,10-Hexadecatetraenoyl Coenzyme A  (mitochondria)
   Genes: ACADVL
   Evidence: PMID 17374501

167. Fatty Acid Beta Oxidation (C16:4->C16:3), Mitochondrial
   H+ + NADPH + 2,4,7,10-Hexadecatetraenoyl Coenzyme A => NADP+ + 3,7,10-Hexadecatrienoyl Coenzyme A  (mitochondria)
   Genes: DECR1
   Evidence: PMID 7818482

168. Isomerization (C16:3), Mitochondrial
   3,7,10-Hexadecatrienoyl Coenzyme A => 2,7,10-Hexadecatrienoyl Coenzyme A  (mitochondria)
   Genes: ECI1
   Evidence: PMID 15351645

169. Fatty Acid Beta Oxidation (C16:3->C14:2), Mitochondrial
   CoA + H2O + NAD+ + 2,7,10-Hexadecatrienoyl Coenzyme A => acetyl-CoA + H+ + NADH + 5,8-Tetradecadienoyl Coenzyme A  (mitochondria)
   Genes: HADHA and HADHB
   Evidence: PMID 20195903, 20490924, 17143551

170. Fatty Acid Beta Oxidation (C14:2->C12:2), Mitochondrial
   CoA + FAD + H2O + NAD+ + 5,8-Tetradecadienoyl Coenzyme A => acetyl-CoA + FADH2 + H+ + NADH + 3,6-Dodecadienoyl Coenzyme A  (mitochondria)
   Genes: ACADVL and HADHA and HADHB
   Evidence: PMID 20195903, 20490924, 17143551

171. Isomerization (C12:2), Mitochondrial
   3,6-Dodecadienoyl Coenzyme A => 2,6-Dodecadienoyl Coenzyme A  (mitochondria)
   Genes: ECI1
   Evidence: PMID 15351645

172. Fatty Acid Beta Oxidation (C12:2->C10:1), Mitochondrial
   CoA + H2O + NAD+ + 2,6-Dodecadienoyl Coenzyme A => 4-cis-decenoyl-CoA + acetyl-CoA + H+ + NADH  (mitochondria)
   Genes: ECHS1 and HADH and ACAA2
   Evidence: PMID 20195903, 20490924, 17143551

173. Acyl Coenzyme A Oxidase, EC 1.3.3.6
   4-cis-decenoyl-CoA + O2 => 2-trans-4-cis-decadienoyl-CoA + H2O2  (mitochondria)
   Genes: ACOX1
   Evidence: PMID 11356164, 7775433 Closed in the default model.

174. Reduction (C10:2->C10:1), Mitochondrial
   2-trans-4-cis-decadienoyl-CoA + H+ + NADPH => NADP+ + trans-3-decenoyl-CoA  (mitochondria)
   Genes: DECR1
   Evidence: PMID 7818482

175. Beta Oxidation Fatty Acid, EC 4.2.1.74
   (8Z,11Z,14Z,17Z)-eicosatetraenoyl-CoA + CoA + FAD + H2O + NAD+ => (6Z,9Z,12Z,15Z)-octadecatetraenoyl-CoA + acetyl-CoA + FADH2 + H+ + NADH  (mitochondria)
   Genes: ACADM or ACADS
   MetaNetX MNXR99341

176. Beta Oxidation of Fatty Acid, EC 4.2.1.74
   (6Z,9Z,12Z,15Z)-octadecatetraenoyl-CoA + 5 CoA + FAD + 5 H2O + 5 NAD+ => 5 acetyl-CoA + FADH2 + 5 H+ + 5 NADH + octanoyl-CoA  (mitochondria)
   Genes: ACADM or ACADS
   MetaNetX MNXR99330

177. Fatty Acid Beta Oxidation (C18:4->C16:4), Mitochondrial
   (6Z,9Z,12Z,15Z)-octadecatetraenoyl-CoA + CoA + FAD + H2O + NAD+ => acetyl-CoA + FADH2 + H+ + NADH + 4,7,10,13-Hexadecatetraenoyl Coenzyme A  (mitochondria)
   Genes: ACADVL and HADHA and HADHB
   Evidence: PMID 20195903, 20490924, 17143551 Closed in the default model.

178. Fatty Acid Beta Oxidation (C16:4->C16:5), Mitochondrial
   FAD + 4,7,10,13-Hexadecatetraenoyl Coenzyme A => FADH2 + 2,4,7,10,13-Hexadecapentaenoyl Coenzyme A  (mitochondria)
   Genes: ACADVL
   Evidence: PMID 17374501

179. Fatty Acid Beta Oxidation (C16:5->C16:4), Mitochondrial
   H+ + NADPH + 2,4,7,10,13-Hexadecapentaenoyl Coenzyme A => NADP+ + 3,7,10,13-Hexadecatetraenoyl Coenzyme A  (mitochondria)
   Genes: DECR1
   Evidence: PMID 7818482

180. Isomerization (C16:4), Mitochondrial
   3,7,10,13-Hexadecatetraenoyl Coenzyme A => 2,7,10,13-Hexadecatetraenoyl Coenzyme A  (mitochondria)
   Genes: ECI1
   Evidence: PMID 15351645

181. Fatty Acid Beta Oxidation (C16:4->C14:3), Mitochondrial
   CoA + H2O + NAD+ + 2,7,10,13-Hexadecatetraenoyl Coenzyme A => acetyl-CoA + H+ + NADH + 5,8,11-Tetradecatrienoyl Coenzyme A  (mitochondria)
   Genes: HADHA and HADHB
   Evidence: PMID 20195903, 20490924, 17143551

182. Beta Oxidation of Long Chain Fatty Acid, EC 4.2.1.74
   (7Z,10Z,13Z,16Z)-docosatetraenoyl-CoA + CoA + FAD + H2O + NAD+ => acetyl-CoA + arachidonyl-CoA + FADH2 + H+ + NADH  (mitochondria)
   Genes: ACADM or ACADS
   MetaNetX MNXR99349

183. Beta Oxidation of Long Chain Fatty Acid, EC 1.3.99.3
   arachidonyl-CoA + 9 CoA + 5 FAD + 9 H2O + 9 NAD+ => 10 acetyl-CoA + 5 FADH2 + 9 H+ + 9 NADH  (mitochondria)
   Genes: ACADM or ACADS
   Evidence: PMID 2565344, 3035565
   MetaNetX MNXR99340

184. Beta Oxidation of Long Chain Fatty Acid, EC 4.2.1.74
   (4Z,7Z,10Z,13Z,16Z)-docosapentaenoyl-CoA + CoA + H2O + NAD+ + O2 => (5Z,8Z,11Z,14Z,17Z)-eicosapentaenoyl-CoA + acetyl-CoA + H+ + H2O2 + NADH  (mitochondria)
   Genes: ACADM or ACADS
   MetaNetX MNXR99352

185. Beta Oxidation of Fatty Acid, EC 4.2.1.74
   (5Z,8Z,11Z,14Z,17Z)-eicosapentaenoyl-CoA + CoA + H2O + NAD+ => (6Z,9Z,12Z,15Z)-octadecatetraenoyl-CoA + acetyl-CoA + H+ + NADH  (mitochondria)
   Genes: ACADM or ACADS
   MetaNetX MNXR99344

186. Beta Oxidation of Long Chain Fatty Acid, EC 4.2.1.74
   (4Z,7Z,10Z,13Z,16Z,19Z)-docosahexaenoyl-CoA + CoA + H2O + NAD+ => (5Z,8Z,11Z,14Z,17Z)-eicosapentaenoyl-CoA + acetyl-CoA + H+ + NADH  (mitochondria)
   Genes: ACADM or ACADS
   Evidence: PMID 2565344, 3035565
   MetaNetX MNXR99356

187. Beta Oxidation of Long Chain Fatty Acid, EC 4.2.1.74
   (15Z)-tetracosenoyl-CoA + 3 CoA + 3 H2O + 3 NAD+ + 3 O2 => 3 acetyl-CoA + 3 H+ + 3 H2O2 + 3 NADH + oleoyl-CoA  (peroxisome)
   Genes: (ACAA1 and HSD17B4 and ACOX1) or (ACAA1 and EHHADH and ACOX1)
   MetaNetX MNXR99361

188. Acetyl Coenzyme A C-Acyltransferase, EC 2.3.1.16
   3-oxo-all-cis-6,9,12,15,18-tetracosapentaenoyl-CoA + CoA + 2 H+ <=> acetyl-CoA + (7Z,10Z,13Z,16Z)-docosatetraenoyl-CoA  (peroxisome)
   Genes: ACAA1
   Evidence: PMID 11734209

189. Beta Oxidation of Long Chain Fatty Acid, EC 4.2.1.74
   CoA + H2O + NAD+ + O2 + (7Z,10Z,13Z,16Z)-docosatetraenoyl-CoA => acetyl-CoA + arachidonyl-CoA + H+ + H2O2 + NADH  (peroxisome)
   Genes: (ACAA1 and HSD17B4 and ACOX1) or (ACAA1 and EHHADH and ACOX1)
   MetaNetX MNXR99350

190. Palmitoyl Coenzyme A:L-Carnitine O-Palmitoyltransferase, EC 2.3.1.21
   arachidonyl-CoA + L-carnitine => CoA + arachidonyl-carnitine  (peroxisome)
   Genes: CPT1A and CPT2
   Evidence: PMID 1735445, 1988962, 2355017, 6361812, 7892212
   MetaNetX MNXR96400

191. Beta Oxidation of Long Chain Fatty Acid, EC 4.2.1.74
   (9Z,12Z,15Z,18Z)-tetracosatetraenoyl-CoA + CoA + H2O + NAD+ + O2 => acetyl-CoA + H+ + H2O2 + NADH + (7Z,10Z,13Z,16Z)-docosatetraenoyl-CoA  (peroxisome)
   Genes: (ACAA1 and HSD17B4 and ACOX1) or (ACAA1 and EHHADH and ACOX1)
   MetaNetX MNXR99363

192. Beta Oxidation of Long Chain Fatty Acid, EC 4.2.1.74
   (9Z,12Z,15Z,18Z,21Z)-tetracosapentaenoyl-CoA + CoA + H2O + NAD+ + O2 => acetyl-CoA + H+ + H2O2 + NADH + (7Z,10Z,13Z,16Z,19Z)-docosapentaenoyl-CoA  (peroxisome)
   Genes: (ACAA1 and HSD17B4 and ACOX1) or (ACAA1 and EHHADH and ACOX1)
   MetaNetX MNXR99364

193. Beta Oxidation of Long Chain Fatty Acid, EC 4.2.1.74
   (6Z,9Z,12Z,15Z,18Z)-tetracosapentaenoyl-CoA + CoA + H2O + NAD+ + O2 => (4Z,7Z,10Z,13Z,16Z)-docosapentaenoyl-CoA + acetyl-CoA + H+ + H2O2 + NADH  (peroxisome)
   Genes: (ACAA1 and HSD17B4 and ACOX1) or (ACAA1 and EHHADH and ACOX1)
   MetaNetX MNXR99365

194. Beta Oxidation of Long Chain Fatty Acid, EC 4.2.1.74
   (4Z,7Z,10Z,13Z,16Z)-docosapentaenoyl-CoA + CoA + H2O + NAD+ + O2 => acetyl-CoA + H+ + H2O2 + NADH + (5Z,8Z,11Z,14Z,17Z)-eicosapentaenoyl-CoA  (peroxisome)
   Genes: (ACAA1 and HSD17B4 and ACOX1) or (ACAA1 and EHHADH and ACOX1)
   MetaNetX MNXR99352

195. Beta Oxidation of Long Chain Fatty Acid, EC 4.2.1.74
   CoA + H2O + NAD+ + (5Z,8Z,11Z,14Z,17Z)-eicosapentaenoyl-CoA => acetyl-CoA + H+ + NADH + (6Z,9Z,12Z,15Z)-octadecatetraenoyl-CoA  (peroxisome)
   Genes: (ACAA1 and EHHADH and ACOX1) or (ACAA1 and HSD17B4 and ACOX1)
   MetaNetX MNXR99344

196. Beta Oxidation of Long Chain Fatty Acid, EC 4.2.1.74
   5 CoA + 5 H2O + 5 NAD+ + O2 + (6Z,9Z,12Z,15Z)-octadecatetraenoyl-CoA => 5 acetyl-CoA + 5 H+ + H2O2 + 5 NADH + octanoyl-CoA  (peroxisome)
   Genes: (ACAA1 and HSD17B4 and ACOX1) or (ACAA1 and EHHADH and ACOX1)
   MetaNetX MNXR99331

197. Fatty Acid Beta Oxidation (C8->C6), Peroxisomal
   CoA + H2O + NAD+ + O2 + octanoyl-CoA => acetyl-CoA + H+ + H2O2 + hexanoyl-CoA + NADH  (peroxisome)
   Genes: ACAA1 and EHHADH and HSD17B4 and ACOX1
   Evidence: PMID 11411544

198. Fatty Acid Beta Oxidation (C6->C4), Peroxisomal
   CoA + H2O + hexanoyl-CoA + NAD+ + O2 => acetyl-CoA + butyryl-CoA + H+ + H2O2 + NADH  (peroxisome)
   Genes: ACAA1 and EHHADH and HSD17B4 and ACOX1
   Evidence: PMID 11356164

199. Acylcoa Hydrolase, Peroxisome
   H2O + hexanoyl-CoA => CoA + H+ + Hexanoate (N-C6:0)  (peroxisome) Closed in the default model.

200. Fatty Acid Beta Oxidation (C18:4->C16:4), Peroxisomal
   CoA + H2O + NAD+ + O2 + (6Z,9Z,12Z,15Z)-octadecatetraenoyl-CoA => acetyl-CoA + H+ + H2O2 + NADH + 4,7,10,13-Hexadecatetraenoyl Coenzyme A  (peroxisome)
   Genes: ACAA1 and EHHADH and HSD17B4 and ACOX1
   Evidence: PMID 20558530

201. Fatty Acid Beta Oxidation (C16:4->C16:5), Peroxisomal
   O2 + 4,7,10,13-Hexadecatetraenoyl Coenzyme A => H2O2 + 2,4,7,10,13-Hexadecapentaenoyl Coenzyme A  (peroxisome)
   Genes: ACOX1
   Evidence: PMID 18536048, 17458872

202. Fatty Acid Beta Oxidation (C16:5->C16:4), Peroxisomal
   H+ + NADPH + 2,4,7,10,13-Hexadecapentaenoyl Coenzyme A => NADP+ + 3,7,10,13-Hexadecatetraenoyl Coenzyme A  (peroxisome)
   Genes: DECR2
   Evidence: PMID 11514237

203. Isomerization (C16:4), Peroxisomal
   3,7,10,13-Hexadecatetraenoyl Coenzyme A => 2,7,10,13-Hexadecatetraenoyl Coenzyme A  (peroxisome)
   Genes: EHHADH or ECI2
   Evidence: PMID 1495956, 2303409, 10419495, 3582650

204. Fatty Acid Beta Oxidation (C16:4->C14:3), Peroxisomal
   CoA + H2O + NAD+ + 2,7,10,13-Hexadecatetraenoyl Coenzyme A => acetyl-CoA + H+ + NADH + 5,8,11-Tetradecatrienoyl Coenzyme A  (peroxisome)
   Genes: ACAA1 and EHHADH and HSD17B4
   Evidence: PMID 7876265, 20558530

205. Fatty Acid Beta Oxidation (C14:3->C12:3), Peroxisomal
   CoA + H2O + NAD+ + O2 + 5,8,11-Tetradecatrienoyl Coenzyme A => acetyl-CoA + H+ + H2O2 + NADH + 3,6,9-Dodecatrienoyl Coenzyme A  (peroxisome)
   Genes: ACAA1 and EHHADH and HSD17B4 and ACOX1
   Evidence: PMID 20558530

206. Isomerization (C12:3), Peroxisomal
   3,6,9-Dodecatrienoyl Coenzyme A => 2,6,9-Dodecatrienoyl Coenzyme A  (peroxisome)
   Genes: EHHADH or ECI2
   Evidence: PMID 1495956, 2303409, 10419495, 3582650

207. Fatty Acid Beta Oxidation (C12:3->C10:2), Peroxisomal
   CoA + H2O + NAD+ + 2,6,9-Dodecatrienoyl Coenzyme A => acetyl-CoA + H+ + NADH + 4,7-Decadienoyl Coenzyme A  (peroxisome)
   Genes: ACAA1 and EHHADH and HSD17B4
   Evidence: PMID 20558530, 20064629

208. Fatty Acid Beta Oxidation (C10:2->C10:3), Peroxisomal
   O2 + 4,7-Decadienoyl Coenzyme A => H2O2 + 2,4,7-Decatrienoyl Coenzyme A  (peroxisome)
   Genes: ACOX1
   Evidence: PMID 18536048, 17458872

209. Fatty Acid Beta Oxidation (C10:3->C10:2), Peroxisomal
   H+ + NADPH + 2,4,7-Decatrienoyl Coenzyme A => NADP+ + 3,7-Decadienoyl Coenzyme A  (peroxisome)
   Genes: DECR2
   Evidence: PMID 11514237

210. Isomerization (C10:2), Peroxisomal
   3,7-Decadienoyl Coenzyme A => 2,7-Decadienoyl Coenzyme A  (peroxisome)
   Genes: EHHADH or ECI2
   Evidence: PMID 1495956, 2303409, 10419495, 3582650

211. Fatty Acid Beta Oxidation (C10:2->C8:1), Peroxisomal
   CoA + H2O + NAD+ + 2,7-Decadienoyl Coenzyme A => acetyl-CoA + H+ + NADH + 5-Octenoyl Coenzyme A  (peroxisome)
   Genes: ACAA1 and EHHADH and HSD17B4
   Evidence: PMID 20558530

212. Fatty Acid Beta Oxidation (C8:1->C6:1), Peroxisomal
   CoA + H2O + NAD+ + O2 + 5-Octenoyl Coenzyme A => acetyl-CoA + H+ + H2O2 + NADH + 3-Hexenoyl Coenzyme A  (peroxisome)
   Genes: ACAA1 and EHHADH and HSD17B4 and ACOX1
   Evidence: PMID 20558530

213. Isomerization (C6:1), Peroxisomal
   3-Hexenoyl Coenzyme A => (2E)-hexenoyl-CoA  (peroxisome)
   Genes: EHHADH or ECI2
   Evidence: PMID 1495956, 2303409, 10419495, 3582650

214. Fatty Acid Beta Oxidation (C6:1->C4:0), Peroxisomal
   (2E)-hexenoyl-CoA + CoA + H2O + NAD+ => acetyl-CoA + butyryl-CoA + H+ + NADH  (peroxisome)
   Genes: ACAA1 and EHHADH and HSD17B4
   Evidence: PMID 20064629

215. Fatty Acid Beta Oxidation (C22:5->C22:6), Peroxisomal
   (4Z,7Z,10Z,13Z,16Z)-docosapentaenoyl-CoA + O2 => H2O2 + 2,4,7,10,13,16-Docosahexenoyl Coenzyme A  (peroxisome)
   Genes: ACOX1
   Evidence: PMID 18536048, 17458872

216. Fatty Acid Beta Oxidation (C22:6->C22:5), Peroxisomal
   H+ + NADPH + 2,4,7,10,13,16-Docosahexenoyl Coenzyme A => NADP+ + 3,7,10,13,16-Docosapentenoyl Coenzyme A  (peroxisome)
   Genes: DECR2
   Evidence: PMID 11514237

217. Isomerization (C22:5), Peroxisomal
   3,7,10,13,16-Docosapentenoyl Coenzyme A => 2,7,10,13,16-Docosapentenoyl Coenzyme A  (peroxisome)
   Genes: EHHADH or ECI2
   Evidence: PMID 1495956, 2303409, 10419495, 3582650

218. Fatty Acid Beta Oxidation (C22:5->C20:4), Peroxisomal
   CoA + H2O + NAD+ + 2,7,10,13,16-Docosapentenoyl Coenzyme A => acetyl-CoA + H+ + NADH + 5,8,11,14-Eicosatetraenoyl Coenzyme A  (peroxisome)
   Genes: ACAA1 and EHHADH and HSD17B4
   Evidence: PMID 20064629

219. Fatty Acid Beta Oxidation (C20:4->C20:5), Peroxisomal
   O2 + 5,8,11,14-Eicosatetraenoyl Coenzyme A => H2O2 + 2,5,8,11,14-Eicosapentaenoyl Coenzyme A  (peroxisome)
   Genes: ACOX1
   Evidence: PMID 18536048, 17458872

220. Fatty Acid Beta Oxidation (C20:5->C18:4), Peroxisomal
   CoA + H2O + NAD+ + 2,5,8,11,14-Eicosapentaenoyl Coenzyme A => acetyl-CoA + H+ + NADH + 3,6,9,12-Octadecatetraenoyl Coenzyme A  (peroxisome)
   Genes: ACAA1 and EHHADH and HSD17B4
   Evidence: PMID 20064629

221. Isomerization (C18:4), Peroxisomal
   3,6,9,12-Octadecatetraenoyl Coenzyme A => 2,6,9,12-Octadecatetraenoyl Coenzyme A  (peroxisome)
   Genes: EHHADH or ECI2
   Evidence: PMID 1495956, 2303409, 10419495, 3582650

222. Fatty Acid Beta Oxidation (C18:4->C16:3), Peroxisomal
   CoA + H2O + NAD+ + 2,6,9,12-Octadecatetraenoyl Coenzyme A => acetyl-CoA + H+ + NADH + 4,7,10-Hexadecatrienoyl Coenzyme A  (peroxisome)
   Genes: ACAA1 and EHHADH and HSD17B4
   Evidence: PMID 20064629

223. Fatty Acid Beta Oxidation (C16:3->C16:4), Peroxisomal
   O2 + 4,7,10-Hexadecatrienoyl Coenzyme A => H2O2 + 2,4,7,10-Hexadecatetraenoyl Coenzyme A  (peroxisome)
   Genes: ACOX1
   Evidence: PMID 18536048, 17458872

224. Fatty Acid Beta Oxidation (C16:4->C16:3), Peroxisomal
   H+ + NADPH + 2,4,7,10-Hexadecatetraenoyl Coenzyme A => NADP+ + 3,7,10-Hexadecatrienoyl Coenzyme A  (peroxisome)
   Genes: DECR2
   Evidence: PMID 11514237

225. Isomerization (C16:3), Peroxisomal
   3,7,10-Hexadecatrienoyl Coenzyme A => 2,7,10-Hexadecatrienoyl Coenzyme A  (peroxisome)
   Genes: EHHADH or ECI2
   Evidence: PMID 1495956, 2303409, 10419495, 3582650

226. Fatty Acid Beta Oxidation (C16:3->C14:2), Peroxisomal
   CoA + H2O + NAD+ + 2,7,10-Hexadecatrienoyl Coenzyme A => acetyl-CoA + H+ + NADH + 5,8-Tetradecadienoyl Coenzyme A  (peroxisome)
   Genes: ACAA1 and EHHADH and HSD17B4
   Evidence: PMID 20558530

227. Fatty Acid Beta Oxidation (C14:2->C12:2), Peroxisomal
   CoA + H2O + NAD+ + O2 + 5,8-Tetradecadienoyl Coenzyme A => acetyl-CoA + H+ + H2O2 + NADH + 3,6-Dodecadienoyl Coenzyme A  (peroxisome)
   Genes: ACAA1 and EHHADH and HSD17B4 and ACOX1
   Evidence: PMID 20558530

228. Isomerization (C12:2), Peroxisomal
   3,6-Dodecadienoyl Coenzyme A => 2,6-Dodecadienoyl Coenzyme A  (peroxisome)
   Genes: EHHADH or ECI2
   Evidence: PMID 1495956, 2303409, 10419495, 3582650

229. Fatty Acid Beta Oxidation (C12:2->C10:1), Peroxisomal
   CoA + H2O + NAD+ + 2,6-Dodecadienoyl Coenzyme A => 4-cis-decenoyl-CoA + acetyl-CoA + H+ + NADH  (peroxisome)
   Genes: ACAA1 and EHHADH and HSD17B4
   Evidence: PMID 20558530

230. RE1519X, EC 1.3.99.13
   4-cis-decenoyl-CoA + FAD => 2-trans-4-cis-decadienoyl-CoA + FADH2  (peroxisome)
   Genes: ACOX3 or ACOX1
   Evidence: PMID 10407780, 11356167, 8973539 Closed in the default model.

231. Fatty Acid Beta Oxidation (C10:2->C10:1), Peroxisomal
   2-trans-4-cis-decadienoyl-CoA + H+ + NADPH => NADP+ + trans-3-decenoyl-CoA  (peroxisome)
   Genes: DECR2
   Evidence: PMID 11514237 Closed in the default model.

232. Fatty Acid Beta Oxidation (C10:1->C10:2), Peroxisomal
   4-cis-decenoyl-CoA + O2 => 2-trans-4-cis-decadienoyl-CoA + H2O2  (peroxisome)
   Genes: ACOX1
   Evidence: PMID 18536048, 17458872

233. Beta Oxidation of Long Chain Fatty Acid, EC 4.2.1.74
   (6Z,9Z,12Z,15Z,18Z,21Z)-tetracosahexaenoyl-CoA + CoA + H2O + NAD+ + O2 => (4Z,7Z,10Z,13Z,16Z,19Z)-docosahexaenoyl-CoA + acetyl-CoA + H+ + H2O2 + NADH  (peroxisome)
   Genes: (ACAA1 and HSD17B4 and ACOX1) or (ACAA1 and EHHADH and ACOX1)
   MetaNetX MNXR99366

234. Beta Oxidation of Long Chain Fatty Acid, EC 4.2.1.74
   (4Z,7Z,10Z,13Z,16Z,19Z)-docosahexaenoyl-CoA + CoA + H2O + NAD+ => acetyl-CoA + H+ + NADH + (5Z,8Z,11Z,14Z,17Z)-eicosapentaenoyl-CoA  (peroxisome)
   Genes: (ACAA1 and HSD17B4 and ACOX1) or (ACAA1 and EHHADH and ACOX1)
   MetaNetX MNXR99356

235. Beta Oxidation of Long Chain Fatty Acid, EC 4.2.1.74
   CoA + H2O + hexacosanoyl-CoA + NAD+ + O2 => acetyl-CoA + H+ + H2O2 + NADH + tetracosanoyl-CoA  (peroxisome)
   Genes: (ACAA1 and HSD17B4 and ACOX1) or (ACAA1 and EHHADH and ACOX1)
   MetaNetX MNXR99367

236. Beta Oxidation of Long Chain Fatty Acid, EC 4.2.1.74
   2 CoA + 2 H2O + 2 NAD+ + 2 O2 + tetracosanoyl-CoA => 2 acetyl-CoA + eicosanoyl-CoA + 2 H+ + 2 H2O2 + 2 NADH  (peroxisome)
   Genes: (ACAA1 and HSD17B4 and ACOX1) or (ACAA1 and EHHADH and ACOX1)
   MetaNetX MNXR99359

237. Beta Oxidation of Long Chain Fatty Acid, EC 4.2.1.74
   CoA + eicosanoyl-CoA + H2O + NAD+ + O2 => acetyl-CoA + H+ + H2O2 + NADH + stearoyl-CoA  (peroxisome)
   Genes: (ACAA1 and HSD17B4 and ACOX1) or (ACAA1 and EHHADH and ACOX1)
   MetaNetX MNXR99337

238. Beta Oxidation of Long Chain Fatty Acid, EC 2.3.1.16
   CoA + H2O + NAD+ + O2 + stearoyl-CoA => acetyl-CoA + H+ + H2O2 + NADH + palmitoyl-CoA  (peroxisome)
   Genes: (ACAA1 and HSD17B4 and ACOX1) or (ACAA1 and EHHADH and ACOX1)
   MetaNetX MNXR99314

239. Beta Oxidation of Long Chain Fatty Acid, EC 4.2.1.74
   4 CoA + 4 H2O + 4 NAD+ + 4 O2 + palmitoyl-CoA => 4 acetyl-CoA + 4 H+ + 4 H2O2 + 4 NADH + octanoyl-CoA  (peroxisome)
   Genes: (ACAA1 and HSD17B4 and ACOX1) or (ACAA1 and EHHADH and ACOX1)
   MetaNetX MNXR99298

240. Palmitoyl Coenzyme A:L-Carnitine O-Palmitoyltransferase, EC 2.3.1.21
   L-carnitine + palmitoyl-CoA <=> CoA + L-palmitoylcarnitine  (peroxisome)
   Genes: CPT1A and CPT2
   Evidence: PMID 1735445, 1988962, 2355017, 6361812, 7892212
   MetaNetX MNXR96384

241. Fatty Acid Beta Oxidation (C16->C14), Peroxisomal
   CoA + H2O + NAD+ + O2 + palmitoyl-CoA => acetyl-CoA + H+ + H2O2 + myristoyl-CoA + NADH  (peroxisome)
   Genes: ACAA1 and EHHADH and HSD17B4 and ACOX1
   Evidence: PMID 11411544, 7876265
   MetaNetX MNXR99296

242. Fatty Acid Beta Oxidation (C14->C12), Peroxisomal
   CoA + H2O + myristoyl-CoA + NAD+ + O2 => acetyl-CoA + H+ + H2O2 + lauroyl-CoA + NADH  (peroxisome)
   Genes: ACAA1 and EHHADH and HSD17B4 and ACOX1
   Evidence: PMID 11411544
   MetaNetX MNXR99283

243. Fatty Acid Beta Oxidation (C12->C10), Peroxisomal
   CoA + H2O + lauroyl-CoA + NAD+ + O2 => acetyl-CoA + decanoyl-CoA + H+ + H2O2 + NADH  (peroxisome)
   Genes: ACAA1 and EHHADH and HSD17B4 and ACOX1
   Evidence: PMID 11411544
   MetaNetX MNXR99274

244. Fatty Acid Beta Oxidation (C10->C8), Peroxisomal
   CoA + decanoyl-CoA + H2O + NAD+ + O2 => acetyl-CoA + H+ + H2O2 + NADH + octanoyl-CoA  (peroxisome)
   Genes: ACAA1 and EHHADH and HSD17B4 and ACOX1
   Evidence: PMID 11411544
   MetaNetX MNXR99263

245. Fatty Acid Beta Oxidation (C24->C22), Peroxisomal
   CoA + H2O + NAD+ + O2 + tetracosanoyl-CoA => acetyl-CoA + docosanoyl-CoA + H+ + H2O2 + NADH  (peroxisome)
   Genes: ACAA1 and EHHADH and HSD17B4 and ACOX1
   Evidence: PMID 2117919

246. Fatty Acid Beta Oxidation (C22->C20), Peroxisomal
   CoA + docosanoyl-CoA + H2O + NAD+ + O2 => acetyl-CoA + eicosanoyl-CoA + H+ + H2O2 + NADH  (peroxisome)
   Genes: ACAA1 and EHHADH and HSD17B4 and ACOX1
   Evidence: PMID 11124748

247. Heptadecanoate Transport into the Mitochondria, EC 1.1.1.88
   heptadecanoylcarnitine [cytosol] => heptadecanoylcarnitine [mitochondria]
   Genes: SLC25A20
   Evidence: PMID 14598172
   MetaNetX MNXR100687 Closed in the default model.

248. Lecithin-Cholesterol Acyltransferase, EC 2.3.1.43
   cholesterol + PC-LD pool => cholesterol-ester pool + 2-lysolecithin pool  (extracellular)
   Genes: LCAT
   Evidence: PMID 11435418, 11966470
   MetaNetX MNXR101020

249. Transport into the Mitochondria (Carnitine), EC 4.4.1.5
   (6Z,9Z)-octadecadienoylcarnitine [cytosol] => (6Z,9Z)-octadecadienoylcarnitine [mitochondria]
   Genes: SLC25A20
   MetaNetX MNXR101102 Closed in the default model.

250. Transport into the Mitochondria (Carnitine)
   linoleic-carnitine [cytosol] => linoleic-carnitine [mitochondria]
   Genes: SLC25A20
   MetaNetX MNXR101106 Closed in the default model.

251. Transport into the Mitochondria (Carnitine)
   gamma-linolenoylcarnitine [cytosol] => gamma-linolenoylcarnitine [mitochondria]
   Genes: SLC25A20
   MetaNetX MNXR101113 Closed in the default model.

252. Transport into the Cytosol from Peroxisome (Carnitine)
   O-propanoylcarnitine [peroxisome] => O-propanoylcarnitine [cytosol]
   Evidence: PMID 7654220
   MetaNetX MNXR102418 Closed in the default model.

253. Transport into the Mitochondria from Cytosol (Carnitine)
   O-propanoylcarnitine [cytosol] => O-propanoylcarnitine [mitochondria]
   Genes: SLC25A20
   Evidence: PMID 7654220
   MetaNetX MNXR102418 Closed in the default model.

254. Pentadecanoate Transport into the Mitochondria, EC 4.2.1.17
   pentadecanoylcarnitine [cytosol] => pentadecanoylcarnitine [mitochondria]
   Genes: SLC25A20
   Evidence: PMID 14598172
   MetaNetX MNXR103324 Closed in the default model.

255. Transport into the Mitochondria (Carnitine), EC 2.4.99.7
   (6Z,9Z,12Z,15Z)-octadecatetraenoylcarnitine [cytosol] => (6Z,9Z,12Z,15Z)-octadecatetraenoylcarnitine [mitochondria]
   Genes: SLC25A20
   MetaNetX MNXR104603 Closed in the default model.

256. Transport into the Mitochondria (Carnitine)
   (9Z,12Z,15Z,18Z,21Z)-tetracosapentaenoylcarnitine [cytosol] => (9Z,12Z,15Z,18Z,21Z)-tetracosapentaenoylcarnitine [mitochondria]
   Genes: SLC25A20
   MetaNetX MNXR104786 Closed in the default model.

257. Carnitine Transferase
   CoA + (9Z,12Z,15Z,18Z,21Z)-tetracosapentaenoylcarnitine => L-carnitine + (9Z,12Z,15Z,18Z,21Z)-tetracosapentaenoyl-CoA  (mitochondria)
   Genes: CPT2
   MetaNetX MNXR104785 Closed in the default model.

258. Transport into the Mitochondria (Carnitine), EC 3.6.1.15
   (6Z,9Z,12Z,15Z,18Z)-tetracosapentaenoylcarnitine [cytosol] => (6Z,9Z,12Z,15Z,18Z)-tetracosapentaenoylcarnitine [mitochondria]
   Genes: SLC25A20
   MetaNetX MNXR104790 Closed in the default model.

259. Carnitine Transferase
   CoA + (6Z,9Z,12Z,15Z,18Z)-tetracosapentaenoylcarnitine => L-carnitine + (6Z,9Z,12Z,15Z,18Z)-tetracosapentaenoyl-CoA  (mitochondria)
   Genes: CPT2
   MetaNetX MNXR104789 Closed in the default model.

260. Transport into the Mitochondria (Carnitine)
   (9Z,12Z,15Z,18Z)-tetracosatetraenoylcarnitine [cytosol] => (9Z,12Z,15Z,18Z)-tetracosatetraenoylcarnitine [mitochondria]
   Genes: SLC25A20
   MetaNetX MNXR104794 Closed in the default model.

261. Carnitine Transferase, EC 3.6.1.15
   CoA + (9Z,12Z,15Z,18Z)-tetracosatetraenoylcarnitine => L-carnitine + (9Z,12Z,15Z,18Z)-tetracosatetraenoyl-CoA  (mitochondria)
   Genes: CPT2
   MetaNetX MNXR104793 Closed in the default model.

262. Transport into the Mitochondria (Carnitine), EC 1.11.1.7
   (5Z,8Z,11Z,14Z,17Z)-eicosapentaenoylcarnitine [cytosol] <=> (5Z,8Z,11Z,14Z,17Z)-eicosapentaenoylcarnitine [mitochondria]
   Genes: SLC25A20
   MetaNetX MNXR104904

263. Transport into the Mitochondria (Carnitine), EC 2.7.1.28
   tetradecenoylcarnitine(5) [cytosol] => tetradecenoylcarnitine(5) [mitochondria]
   Genes: SLC25A20
   MetaNetX MNXR104751 Closed in the default model.

264. Palmitoyl Coenzyme A:L-Carnitine O-Palmitoyltransferase, EC 2.3.1.21
   L-carnitine + linoleoyl-CoA => CoA + linoleic-carnitine  (peroxisome)
   Genes: CPT1A and CPT2
   Evidence: PMID 1735445, 1988962, 2355017, 6361812, 7892212
   MetaNetX MNXR101105

265. Long-Chain-Fatty-Acid---Coa Ligase, EC 6.2.1.3
   ATP + CoA + palmitolate => AMP + PPi + (2E)-hexadecenoyl-CoA  (endoplasmic reticulum)
   Genes: ACSL4 or ACSL3 or ACSBG2 or SLC27A2 or ACSL1 or ACSL6 or ACSL5
   Evidence: PMID 8584017
   MetaNetX MNXR105452 Closed in the default model.

266. Long-Chain-Fatty-Acid---Coa Ligase, EC 6.2.1.3
   ATP + CoA + palmitolate => AMP + PPi + (2E)-hexadecenoyl-CoA  (cytosol)
   Genes: ACSL4 or ACSL3 or ACSBG2 or SLC27A2 or ACSL1 or ACSL6 or ACSL5
   Evidence: PMID 8584017
   MetaNetX MNXR105452 Closed in the default model.

267. Long-Chain-Fatty-Acid---Coa Ligase, EC 6.2.1.3
   ATP + CoA + 8 H+ + stearidonic acid => AMP + PPi + stearoyl-CoA  (endoplasmic reticulum)
   Genes: ACSL4 or ACSL3 or ACSBG2 or SLC27A2 or ACSL1 or ACSL6 or ACSL5
   Evidence: PMID 8584017

268. Long-Chain-Fatty-Acid---Coa Ligase, EC 6.2.1.3
   ATP + CoA + linolenate => AMP + gamma-linolenoyl-CoA + PPi  (endoplasmic reticulum)
   Genes: ACSL4 or ACSL3 or ACSBG2 or SLC27A2 or ACSL1 or ACSL6 or ACSL5
   Evidence: PMID 8584017
   MetaNetX MNXR105453 Closed in the default model.

269. Long-Chain-Acyl Coenzyme A Dehydrogenase, EC 2.3.1.86
   3-oxooleoyl-CoA + CoA => acetyl-CoA + palmitoleoyl-CoA  (mitochondria)
   Genes: (HADHB and ACAA2) or (ACAA1 and HADHB)

270. RE1516X, EC 1.3.99.13
   FAD + linoleoyl-CoA => FADH2 + trans,cis,cis-2,9,12-octadecatrienoyl-CoA  (peroxisome)
   Genes: ACOX3 or ACOX1
   Evidence: PMID 10407780, 11356167, 8973539 Closed in the default model.

271. RE1517X, EC 1.3.99.13
   cis,cis-palmito-7,10-dienoyl-CoA + FAD => FADH2 + trans,cis,cis-2,7,10-hexadecatrienoyl-CoA  (peroxisome)
   Genes: ACOX3 or ACOX1
   Evidence: PMID 10407780, 11356167, 8973539 Closed in the default model.

272. RE1518X, EC 1.3.99.13
   cis,cis-myristo-5,8-dienoyl-CoA + FAD => FADH2 + trans-2-cis,cis-5,8-tetradecatrienoyl-CoA  (peroxisome)
   Genes: ACOX3 or ACOX1
   Evidence: PMID 10407780, 11356167, 8973539 Closed in the default model.

273. Long-Chain-Fatty-Acid- Coenzyme A Ligase, EC 6.2.1.3
   ATP + CoA + palmitolate => AMP + palmitoleoyl-CoA + PPi  (mitochondria)
   Genes: ACSL4 or ACSL3 or ACSL1 or ACSL6 or ACSL5
   Evidence: PMID 10479480, 9784915 Closed in the default model.

274. RE2913X, EC 1.3.99.3
   FAD + palmitoleoyl-CoA <=> FADH2 + trans,cis-hexadeca-2,9-dienoyl-CoA  (peroxisome)
   Genes: ACOX3 or ACOX1
   Evidence: PMID 1047780, 11135616, 8973539

275. RE2914X, EC 1.3.99.3
   (7Z)-tetradecenoyl-CoA + FAD => FADH2 + trans,cis-myristo-2,7-dienoyl-CoA  (peroxisome)
   Genes: ACOX3 or ACOX1
   Evidence: PMID 1047780, 11135616, 8973539 Closed in the default model.

276. Acyl Coenzyme A Oxidase, EC 1.3.3.6
   cis,cis-myristo-5,8-dienoyl-CoA + O2 => H2O2 + trans-2-cis,cis-5,8-tetradecatrienoyl-CoA  (mitochondria)
   Genes: ACOX1
   Evidence: PMID 10407780, 7775433 Closed in the default model.

277. Dodecenoyl Coenzyme A Isomerase, EC 5.3.3.8
   trans-2-cis,cis-5,8-tetradecatrienoyl-CoA <=> (3E,5Z,8Z)-Tetradecatrienoyl Coenzyme A  (mitochondria)
   Genes: EHHADH or ECI1 or ECI2
   Evidence: PMID 10407780, 7775433

278. RE3000M, EC 2.3.1.16
   (3E,5Z,8Z)-Tetradecatrienoyl Coenzyme A <=> Trans-2-Cis,Cis-4,8-Tetradecatrienoyl Coenzyme A  (mitochondria)
   Genes: ECH1
   Evidence: PMID 10407780, 7775433

279. 2,4-Dienoyl Coenzyme A Reductase (NADPH), EC 1.3.1.34
   H+ + NADPH + Trans-2-Cis,Cis-4,8-Tetradecatrienoyl Coenzyme A <=> NADP+ + Trans-3-Cis-8-Tetradecadienoyl Coenzyme A  (mitochondria)
   Genes: DECR1
   Evidence: PMID 10407780, 7775433

280. Dodecenoyl Coenzyme A Isomerase, EC 5.3.3.8
   Trans-2-Cis-8-Tetradecadienoyl Coenzyme A <=> Trans-3-Cis-8-Tetradecadienoyl Coenzyme A  (mitochondria)
   Genes: EHHADH or ECI1 or ECI2
   Evidence: PMID 10407780, 7775433

281. Enoyl Coenzyme A Hydratase, EC 4.2.1.17
   H2O + Trans-2-Cis-8-Tetradecadienoyl Coenzyme A <=> (3S)-3-Hydroxy-Cis-8-Tetradecenoyl Coenzyme A  (mitochondria)
   Genes: HADHA or EHHADH or ECHS1 or HADHB
   Evidence: PMID 10407780, 7775433

282. 3-Hydroxyacyl Coenzyme A Dehydrogenase, EC 1.1.1.35
   NAD+ + (3S)-3-Hydroxy-Cis-8-Tetradecenoyl Coenzyme A <=> H+ + NADH + 3-Oxo-Cis-8-Tetradecenoyl Coenzyme A  (mitochondria)
   Genes: HSD17B10 or EHHADH or HSD17B4 or HADH
   Evidence: PMID 10407780, 7775433

283. Phytanate- Coenzyme A Ligase, EC 6.2.1.24
   ATP + CoA + phytanic acid <=> AMP + PPi + 3(S)-Phytanoyl Coenzyme A  (peroxisome)
   Genes: SLC27A2
   Evidence: PMID 11356164

284. Phytanoyl Coenzyme A Dioxygenase, EC 1.14.11.18
   AKG + O2 + 3(S)-Phytanoyl Coenzyme A => CO2 + succinate + 3(S)-2-Hydroxyphytanoyl Coenzyme A  (peroxisome)
   Genes: PHYH
   Evidence: PMID 8954107

285. RE3072X, EC 1.2.1.3
   3(S)-2-Hydroxyphytanoyl Coenzyme A <=> 2(S)-pristanal + formyl-CoA  (peroxisome)
   Genes: HACL1
   Evidence: PMID 10468558

286. Long-Chain-Aldehyde Dehydrogenase, EC 1.2.1.48
   2(S)-pristanal + H2O + NAD+ <=> 2 H+ + NADH + pristanic acid  (peroxisome)
   Evidence: PMID 11356164, 9662422
   MetaNetX MNXR95747

287. Long-Chain-Fatty-Acid- Coenzyme A Ligase, EC 6.2.1.3
   ATP + CoA + pristanic acid => (2S)-pristanoyl-CoA + AMP + PPi  (peroxisome)
   Genes: ACSL4 or ACSL3 or SLC27A2 or ACSL1 or ACSL6 or ACSL5
   Evidence: PMID 11060359, 11356164 Closed in the default model.

288. Fatty Acid Activation (C15), Peroxisomal
   ATP + CoA + pristanic acid => AMP + PPi + Pristanoyl Coenzyme A  (peroxisome)
   Genes: SLC27A2
   Evidence: PMID 11591435, 10198260
   MetaNetX MNXR99180 Closed in the default model.

289. Peroxisomal Lumped Long Chain Fatty Acid Oxidation, EC 3.1.4.17
   3 CoA + 3 H2O + 3 NAD+ + 2 O2 + Pristanoyl Coenzyme A => acetyl-CoA + 5 H+ + 2 H2O2 + 3 NADH + 2 propanoyl-CoA + 4,8-Dimethylnonanoyl Coenzyme A  (peroxisome)
   Genes: ACAA1 and ACOX3 and EHHADH and HSD17B4
   Evidence: PMID 11591435, 12814641, 15599942, 1679347, 7487879, 8188243
   MetaNetX MNXR102497 Closed in the default model.

290. Carnitine Dimethyl Nonanoyl Transferase, Revsible, Peroxisomal, EC 2.3.1.7
   L-carnitine + 4,8-Dimethylnonanoyl Coenzyme A => CoA + 4,8-dimethylnonanoylcarnitine  (peroxisome)
   Genes: CROT or CRAT
   Evidence: PMID 15464416, 7829107
   MetaNetX MNXR96377 Closed in the default model.

291. Peroxisomal Acyl Coenzyme A Thioesterase
   H2O + Pristanoyl Coenzyme A => CoA + H+ + pristanic acid  (peroxisome)
   Genes: ACOT2
   Evidence: PMID 10944470
   MetaNetX MNXR103327 Closed in the default model.

292. Fatty Acid Beta Oxidation (C15Br->C13Br), Peroxisomal
   CoA + H2O + NAD+ + O2 + Pristanoyl Coenzyme A => 4,8,12-trimethyltridecanoyl-CoA + H+ + H2O2 + NADH + propanoyl-CoA  (peroxisome)
   Genes: ACAA1 and ACOX3 and EHHADH and HSD17B4
   Evidence: PMID 11591435 Closed in the default model.

293. Fatty Acid Beta Oxidation (C13Br->C11Br), Peroxisomal
   4,8,12-trimethyltridecanoyl-CoA + CoA + H2O + NAD+ + O2 => acetyl-CoA + H+ + H2O2 + NADH + 2,6,10-Trimethyl Undecanoyl Coenzyme A  (peroxisome)
   Genes: ACAA1 and ACOX3 and EHHADH and HSD17B4
   Evidence: PMID 11591435 Closed in the default model.

294. Fatty Acid Beta Oxidation (C11Br->C9Br), Peroxisomal
   CoA + H2O + NAD+ + O2 + 2,6,10-Trimethyl Undecanoyl Coenzyme A => H+ + H2O2 + NADH + propanoyl-CoA + 4,8-Dimethylnonanoyl Coenzyme A  (peroxisome)
   Genes: ACAA1 and ACOX3 and EHHADH and HSD17B4
   Evidence: PMID 11591435 Closed in the default model.

295. RE3110R, EC 3.3.2.9
   (6Z,9Z,12Z,15Z)-octadecatetraenoyl-CoA + H+ + malonyl-CoA => CO2 + CoA + 3-keto-eicosa-8,11,14,17-all-cis-tetraenoyl-CoA  (endoplasmic reticulum)
   Genes: ELOVL5 or ELOVL1 or ELOVL6 or ELOVL2
   Evidence: PMID 10970790

296. RE3112R, EC 3.1.3.59
   H+ + NADPH + 3-keto-eicosa-8,11,14,17-all-cis-tetraenoyl-CoA <=> NADP+ + 3(S)-hydroxy-all-cis-8,11,14,17-eicosatetraenoyl-CoA  (endoplasmic reticulum)
   Genes: ELOVL1
   Evidence: PMID 10970790

297. RE3113R
   3(S)-hydroxy-all-cis-8,11,14,17-eicosatetraenoyl-CoA <=> H2O + eicosa-(2E,8Z,11Z,14Z,17Z)-pentaenoyl-CoA  (endoplasmic reticulum)
   Genes: ELOVL1
   Evidence: PMID 10970790

298. RE3106R
   H+ + NADPH + eicosa-(2E,8Z,11Z,14Z,17Z)-pentaenoyl-CoA <=> (8Z,11Z,14Z,17Z)-eicosatetraenoyl-CoA + NADP+  (endoplasmic reticulum)
   Genes: ELOVL1
   Evidence: PMID 10970790

299. RE3170R
   (8Z,11Z,14Z,17Z)-eicosatetraenoyl-CoA + H+ + malonyl-CoA => CO2 + CoA + 3-oxo-docosa-10,13,16,19-all-cis-tetraenoyl-CoA  (endoplasmic reticulum)
   Genes: ELOVL5 or ELOVL1 or ELOVL6 or ELOVL2
   Evidence: PMID 10970790

300. RE3171R, EC 6.2.1.3
   H+ + NADPH + 3-oxo-docosa-10,13,16,19-all-cis-tetraenoyl-CoA <=> NADP+ + 3(S)-hydroxy-docosa-10,13,16,19-all-cis-tetraenoyl-CoA  (endoplasmic reticulum)
   Genes: ELOVL1
   Evidence: PMID 10970790

301. RE3172R
   3(S)-hydroxy-docosa-10,13,16,19-all-cis-tetraenoyl-CoA <=> H2O + trans,cis,cis,cis,cis-2,10,13,16,19-docosapentaenoyl-CoA  (endoplasmic reticulum)
   Genes: ELOVL1
   Evidence: PMID 10970790

302. RE3169R, EC 1.1.1.35
   H+ + NADPH + trans,cis,cis,cis,cis-2,10,13,16,19-docosapentaenoyl-CoA <=> 10,13,16,19-docosatetraenoyl-CoA + NADP+  (endoplasmic reticulum)
   Genes: ELOVL1
   Evidence: PMID 10970790

Subsystem: Fatty acid oxidation